Glyoxylate Metabolism in Escherichia coli str. K-12 substr. MG1655
Subsystem of Model Exported from COBRA Toolbox (MauxFear/MAFBA), a genome-scale metabolic model of Escherichia coli str. K-12 substr. MG1655. It holds 5 reactions and 4 genes.

1. Glycerate kinase (GLYCK), EC 2.7.1.31
   ATP [cytosol] + (R)-Glycerate [cytosol] -> H+ [cytosol] + 3-Phospho-D-glycerate [cytosol] + ADP [cytosol] + 4.82385e-05 P [unknownCompartment4]
   Genes: glxK [b0514]

2. Dehydroglycine Hydratase (DHGLYH)
   H+ + H2O + Dehydroglycine -> Glyoxylate + Ammonium  (cytosol)
   Genes: none (spontaneous)

3. Glyoxalate carboligase (GLXCL), EC 4.1.1.47
   H+ [cytosol] + 2 Glyoxylate [cytosol] -> 2-Hydroxy-3-oxopropanoate [cytosol] + CO2 [cytosol] + 0.00149289 P [unknownCompartment4]
   Genes: gcl [b0507]

4. Glycolate dehydrogenase (NAD) (GLYCLTDx), EC 1.1.1.79, 1.1.1.81
   H+ [cytosol] + Glyoxylate [cytosol] + NADH [cytosol] -> Glycolate [cytosol] + NAD+ [cytosol] + 0.000564818 P [unknownCompartment4]
   Genes: ghrB [b3553] or ghrA [b1033]

5. Glycolate dehydrogenase (NADP) (GLYCLTDy), EC 1.1.1.79, 1.1.1.81
   H+ [cytosol] + Glyoxylate [cytosol] + NADPH [cytosol] -> Glycolate [cytosol] + NADP+ [cytosol] + 0.000627512 P [unknownCompartment4]
   Genes: ghrA [b1033] or ghrB [b3553]

Genes: gcl, ghrB, ghrA, glxK